One subsystem of CS_bin_14_pep (JianfengLiu1/Biohydrogen_GEMs_iMeta), a genome-scale metabolic model of an organism or community that the file does not name: 10 reactions and 8 genes.
The model file names no subsystems; reactions are grouped by the subsystem or pathway that their identifiers have in BiGG, VMH, KEGG or MetaCyc, so a group may be only a fragment of its pathway.

reaction | equation | compartment | EC | gene rule | PMID
ATP synthase (four protons for one ATP) (periplasm) | ADP [cytosol] + 4 H+ [periplasm] + Phosphate [cytosol] <-> ATP [cytosol] + H2O [cytosol] + 3 H+ [cytosol] | several | 3.6.3.14 | CS_bin_14_GM000483 or (CS_bin_14_GM000483 and CS_bin_14_GM000484) | -
Cytochrome oxidase bo3 (ubiquinol-8: 4 protons) (periplasm) | 4 H+ [cytosol] + 0.5 O2 [cytosol] + Ubiquinol-8 [cytosol] -> H2O [cytosol] + 4 H+ [periplasm] + Ubiquinone-8 [cytosol] | several | - | - | -
Formate dehydrogenase (quinone-8) (periplasm) | Formate [periplasm] + 2 H+ [cytosol] + Ubiquinone-8 [cytosol] -> CO2 [periplasm] + H+ [periplasm] + Ubiquinol-8 [cytosol] | several | - | CS_bin_14_GM001686 | -
Formate Dehydrogenase (menaquinone-8) (periplasm) | Formate [periplasm] + 2 H+ [cytosol] + Menaquinone 8 [cytosol] -> CO2 [periplasm] + H+ [periplasm] + Menaquinol 8 [cytosol] | several | - | CS_bin_14_GM001686 | -
NADH dehydrogenase (ubiquinone-8 & 3 protons) (periplasm) | 4 H+ [cytosol] + NADH [cytosol] + Ubiquinone-8 [cytosol] -> 3 H+ [periplasm] + NAD+ [cytosol] + Ubiquinol-8 [cytosol] | several | 1.6.5.3 | - | -
Pyruvate oxidase | H2O + Pyruvate + Ubiquinone-8 -> Acetate + CO2 + Ubiquinol-8 | cytosol | - | CS_bin_14_GM000616 | -
Succinate dehyrdogenase | FADH2 + Ubiquinone-8 -> FAD + Ubiquinol-8 | cytosol | - | CS_bin_14_GM000432 | -
Succinate dehydrogenase (irreversible) | Ubiquinone-8 + Succinate -> Fumarate + Ubiquinol-8 | cytosol | - | CS_bin_14_GM000432 or (CS_bin_14_GM000431 and CS_bin_14_GM000432) | -
Thioredoxin reductase (NADPH) | H+ + NADPH + Oxidized thioredoxin -> NADP+ + Reduced thioredoxin | cytosol | 1.6.4.5, 1.8.1.9 | CS_bin_14_GM000226 or CS_bin_14_GM000814 | -
NADH dehydrogenase (menaquinone-8 & 3 protons) (periplasm) | 4 H+ [cytosol] + Menaquinone 8 [cytosol] + NADH [cytosol] -> 3 H+ [periplasm] + Menaquinol 8 [cytosol] + NAD+ [cytosol] | several | 1.6.5.3 | - | -

Genes: CS_bin_14_GM000483, CS_bin_14_GM000484, CS_bin_14_GM001686, CS_bin_14_GM000616, CS_bin_14_GM000432, CS_bin_14_GM000431, CS_bin_14_GM000226, CS_bin_14_GM000814

Subsystem: Oxidative Phosphorylation